Intracellular demand in Acinetobacter baumannii strain 470.3355
Subsystem of iCN718 strain model 470.3355, a genome-scale metabolic model of Acinetobacter baumannii strain 470.3355. It holds 8 reactions.

Boundary reactions, cytosol, leaves the system: L-Methionine; protein; RNA c; Cav c; Phospholipid c; Lipids c; Lps c; Biomass: total.